Pathway: Fatty acid degradation - Glaesserella parasuis SH03
KEGG pathway hpas00071
Organism: Glaesserella parasuis SH03 (Prokaryotes > Bacteria > other Gammaproteobacteria > Glaesserella)
Genes are placed on KEGG's reference pathway by orthology. The organism may not use every step.
Class: Metabolism > Lipid metabolism

[beta-Oxidation (module M00087, partly present)]
1. Palmitoyl-CoA => trans-Hexadec-2-enoyl-CoA. Reaction R01279. No gene is listed for this step.
2. trans-Hexadec-2-enoyl-CoA <=> (S)-3-Hydroxyhexadecanoyl-CoA. (S)-3-Hydroxyhexadecanoyl-CoA <=> trans-Hexadec-2-enoyl-CoA + H2O (R04738, EC 4.2.1.17). Catalysed by 3-hydroxyacyl-CoA dehydrogenase / enoyl-CoA hydratase / 3-hydroxybutyryl-CoA epimerase: JL26_02770.
3. (S)-3-Hydroxyhexadecanoyl-CoA <=> 3-Oxopalmitoyl-CoA. (S)-3-Hydroxyhexadecanoyl-CoA + NAD+ <=> 3-Oxopalmitoyl-CoA + NADH + H+ (R04737, EC 1.1.1.35). Catalysed by 3-hydroxyacyl-CoA dehydrogenase / enoyl-CoA hydratase / 3-hydroxybutyryl-CoA epimerase: JL26_02770.
4. 3-Oxopalmitoyl-CoA <=> Tetradecanoyl-CoA + Acetyl-CoA. Tetradecanoyl-CoA + Acetyl-CoA <=> CoA + 3-Oxopalmitoyl-CoA (R03991, EC 2.3.1.16). Catalysed by acetyl-CoA acyltransferase: JL26_02765.
5. Tetradecanoyl-CoA => trans-Tetradec-2-enoyl-CoA. Reaction R03990. No gene is listed for this step.
6. trans-Tetradec-2-enoyl-CoA <=> (S)-3-Hydroxytetradecanoyl-CoA. (S)-3-Hydroxytetradecanoyl-CoA <=> trans-Tetradec-2-enoyl-CoA + H2O (R04740, EC 4.2.1.17). Catalysed by 3-hydroxyacyl-CoA dehydrogenase / enoyl-CoA hydratase / 3-hydroxybutyryl-CoA epimerase: JL26_02770.
7. (S)-3-Hydroxytetradecanoyl-CoA <=> 3-Oxotetradecanoyl-CoA. (S)-3-Hydroxytetradecanoyl-CoA + NAD+ <=> 3-Oxotetradecanoyl-CoA + NADH (R04739, EC 1.1.1.35). Catalysed by 3-hydroxyacyl-CoA dehydrogenase / enoyl-CoA hydratase / 3-hydroxybutyryl-CoA epimerase: JL26_02770.
8. 3-Oxotetradecanoyl-CoA <=> Lauroyl-CoA + Acetyl-CoA. Lauroyl-CoA + Acetyl-CoA <=> CoA + 3-Oxotetradecanoyl-CoA (R03858, EC 2.3.1.16). Catalysed by acetyl-CoA acyltransferase: JL26_02765.
9. Lauroyl-CoA => 2-trans-Dodecenoyl-CoA. Reaction R03857. No gene is listed for this step.
10. 2-trans-Dodecenoyl-CoA <=> (S)-3-Hydroxydodecanoyl-CoA. (S)-3-Hydroxydodecanoyl-CoA <=> 2-trans-Dodecenoyl-CoA + H2O (R04170, EC 4.2.1.17). Catalysed by 3-hydroxyacyl-CoA dehydrogenase / enoyl-CoA hydratase / 3-hydroxybutyryl-CoA epimerase: JL26_02770.
11. (S)-3-Hydroxydodecanoyl-CoA <=> 3-Oxododecanoyl-CoA. (S)-3-Hydroxydodecanoyl-CoA + NAD+ <=> 3-Oxododecanoyl-CoA + NADH + H+ (R04741, EC 1.1.1.35). Catalysed by 3-hydroxyacyl-CoA dehydrogenase / enoyl-CoA hydratase / 3-hydroxybutyryl-CoA epimerase: JL26_02770.
12. 3-Oxododecanoyl-CoA <=> Decanoyl-CoA + Acetyl-CoA. Decanoyl-CoA + Acetyl-CoA <=> CoA + 3-Oxododecanoyl-CoA (R04742, EC 2.3.1.16). Catalysed by acetyl-CoA acyltransferase: JL26_02765.
13. Decanoyl-CoA => trans-Dec-2-enoyl-CoA. Reaction R04754. No gene is listed for this step.
14. trans-Dec-2-enoyl-CoA <=> (S)-Hydroxydecanoyl-CoA. (S)-Hydroxydecanoyl-CoA <=> trans-Dec-2-enoyl-CoA + H2O (R04744, EC 4.2.1.17). Catalysed by 3-hydroxyacyl-CoA dehydrogenase / enoyl-CoA hydratase / 3-hydroxybutyryl-CoA epimerase: JL26_02770.
15. (S)-Hydroxydecanoyl-CoA <=> 3-Oxodecanoyl-CoA. Reaction R04743. No gene is listed for this step.
16. 3-Oxodecanoyl-CoA <=> Octanoyl-CoA + Acetyl-CoA. Octanoyl-CoA + Acetyl-CoA <=> CoA + 3-Oxodecanoyl-CoA (R03778, EC 2.3.1.16). Catalysed by acetyl-CoA acyltransferase: JL26_02765.
17. Octanoyl-CoA => trans-Oct-2-enoyl-CoA. Reaction R03777. No gene is listed for this step.
18. trans-Oct-2-enoyl-CoA <=> (S)-3-Hydroxyoctanoyl-CoA. (S)-3-Hydroxyoctanoyl-CoA <=> trans-Oct-2-enoyl-CoA + H2O (R04746, EC 4.2.1.17). Catalysed by 3-hydroxyacyl-CoA dehydrogenase / enoyl-CoA hydratase / 3-hydroxybutyryl-CoA epimerase: JL26_02770.
19. (S)-3-Hydroxyoctanoyl-CoA <=> 3-Oxooctanoyl-CoA. (S)-3-Hydroxyoctanoyl-CoA + NAD+ <=> 3-Oxooctanoyl-CoA + NADH + H+ (R04745, EC 1.1.1.35). Catalysed by 3-hydroxyacyl-CoA dehydrogenase / enoyl-CoA hydratase / 3-hydroxybutyryl-CoA epimerase: JL26_02770.
20. 3-Oxooctanoyl-CoA <=> Hexanoyl-CoA + Acetyl-CoA. Hexanoyl-CoA + Acetyl-CoA <=> CoA + 3-Oxooctanoyl-CoA (R04747, EC 2.3.1.16). Catalysed by acetyl-CoA acyltransferase: JL26_02765.
21. Hexanoyl-CoA => trans-Hex-2-enoyl-CoA. Reaction R04751. No gene is listed for this step.
22. trans-Hex-2-enoyl-CoA <=> (S)-Hydroxyhexanoyl-CoA. (S)-Hydroxyhexanoyl-CoA <=> trans-Hex-2-enoyl-CoA + H2O (R04749, EC 4.2.1.17). Catalysed by 3-hydroxyacyl-CoA dehydrogenase / enoyl-CoA hydratase / 3-hydroxybutyryl-CoA epimerase: JL26_02770.
23. (S)-Hydroxyhexanoyl-CoA <=> 3-Oxohexanoyl-CoA. (S)-Hydroxyhexanoyl-CoA + NAD+ <=> 3-Oxohexanoyl-CoA + NADH + H+ (R04748, EC 1.1.1.35). Catalysed by 3-hydroxyacyl-CoA dehydrogenase / enoyl-CoA hydratase / 3-hydroxybutyryl-CoA epimerase: JL26_02770.
24. 3-Oxohexanoyl-CoA <=> Butanoyl-CoA + Acetyl-CoA. Acetyl-CoA + Butanoyl-CoA <=> CoA + 3-Oxohexanoyl-CoA (R01177, EC 2.3.1.16). Catalysed by acetyl-CoA acyltransferase: JL26_02765.
25. Butanoyl-CoA => Crotonoyl-CoA. Reaction R01175. No gene is listed for this step.
26. Crotonoyl-CoA <=> (S)-3-Hydroxybutanoyl-CoA. (S)-3-Hydroxybutanoyl-CoA <=> Crotonoyl-CoA + H2O (R03026, EC 4.2.1.17). Catalysed by 3-hydroxyacyl-CoA dehydrogenase / enoyl-CoA hydratase / 3-hydroxybutyryl-CoA epimerase: JL26_02770.
27. (S)-3-Hydroxybutanoyl-CoA <=> Acetoacetyl-CoA. (S)-3-Hydroxybutanoyl-CoA + NAD+ <=> Acetoacetyl-CoA + NADH + H+ (R01975, EC 1.1.1.35). Catalysed by 3-hydroxyacyl-CoA dehydrogenase / enoyl-CoA hydratase / 3-hydroxybutyryl-CoA epimerase: JL26_02770.
28. Acetoacetyl-CoA <=> Acetyl-CoA. 2 Acetyl-CoA <=> CoA + Acetoacetyl-CoA (R00238, EC 2.3.1.16). Catalysed by acetyl-CoA acyltransferase: JL26_02765.

[Further reactions]
* Hexadecanoic acid <=> Palmitoyl-CoA. ATP + Hexadecanoic acid + CoA <=> AMP + Palmitoyl-CoA + Diphosphate (R01280, EC 6.2.1.3). Catalysed by long-chain-fatty-acid---CoA ligase: JL26_09945, JL26_04940.
* (S)-3-Hydroxybutanoyl-CoA <=> (R)-3-Hydroxybutanoyl-CoA (R03276, EC 5.1.2.3). Catalysed by 3-hydroxyacyl-CoA dehydrogenase / enoyl-CoA hydratase / 3-hydroxybutyryl-CoA epimerase: JL26_02770.

[Modules complete in this genome]
* beta-Oxidation, acyl-CoA synthesis (M00086)
